Citric Acid Cycle in an organism or community that the file does not name
Subsystem of YH_bin_16_pep (JianfengLiu1/Biohydrogen_GEMs_iMeta), a genome-scale metabolic model of an organism or community that the file does not name. It holds 10 reactions and 10 genes.
The model file names no subsystems; reactions are grouped by the subsystem or pathway that their identifiers have in BiGG, VMH, KEGG or MetaCyc, so a group may be only a fragment of its pathway.

1. FRD, EC 1.3.5.1
   FADH2 + Fumarate => FAD + Succinate  (cytosol)
   Genes: YH_bin_16_GM000440

2. Fumarate reductase
   Fumarate + Menaquinol 8 => Menaquinone 8 + Succinate  (cytosol)
   Genes: YH_bin_16_GM000440

3. Fumarase, EC 4.2.1.2
   Fumarate + H2O <=> L-Malate  (cytosol)
   Genes: YH_bin_16_GM001091 or (YH_bin_16_GM001090 and YH_bin_16_GM001091)

4. Malate dehydrogenase, EC 1.1.1.299, 1.1.1.37
   L-Malate + NAD+ <=> H+ + NADH + Oxaloacetate  (cytosol)

5. Citrate synthase, EC 2.3.3.1, 2.3.3.16, 2.3.3.3
   Acetyl-CoA + H2O + Oxaloacetate => Citrate + CoA + H+  (cytosol)
   Genes: YH_bin_16_GM000973

6. Aconitate hydratase, EC 4.2.1.3
   Citrate <=> Isocitrate  (cytosol)
   Genes: YH_bin_16_GM000162 and YH_bin_16_GM000411

7. Isocitrate dehydrogenase (NADP), EC 1.1.1.42
   Isocitrate + NADP+ <=> 2-Oxoglutarate + CO2 + NADPH  (cytosol)
   Genes: YH_bin_16_GM000410

8. 2-Oxogluterate dehydrogenase, EC 1.2.1.52, 1.2.4.2, 1.8.1.4, 2.3.1.61
   2-Oxoglutarate + CoA + NAD+ => CO2 + NADH + Succinyl-CoA  (cytosol)
   Genes: YH_bin_16_GM000315

9. Citrate lyase, EC 4.1.3.6
   Citrate => Acetate + Oxaloacetate  (cytosol)
   Genes: YH_bin_16_GM000407 or YH_bin_16_GM000408 or (YH_bin_16_GM000407 and YH_bin_16_GM000408)

10. Succinate dehydrogenase, EC 1.3.5.1
   FADH2 + Fumarate => FAD + Succinate  (cytosol)
   Genes: YH_bin_16_GM000440

Genes: YH_bin_16_GM000162, YH_bin_16_GM000411, YH_bin_16_GM000315, YH_bin_16_GM000407, YH_bin_16_GM000408, YH_bin_16_GM000973, YH_bin_16_GM000440, YH_bin_16_GM001091, YH_bin_16_GM001090, YH_bin_16_GM000410